nitrate reduction X (dissimilatory, periplasmic) in Phycisphaera mikurensis
Subsystem of Phycisphaera-mikurensis (paromita98/RECONSTRUCTION-OF-GENOME-SCALE-METABOLIC-MODEL), a genome-scale metabolic model of Phycisphaera mikurensis. It holds 7 reactions.

1. glycerol-3-phosphate dehydrogenase (menaquinone 7) (rxn05739_c0), EC 1.1.5.3
   Glycerol-3-phosphate + Menaquinone 7 -> Glycerone-phosphate + mql7  (cytosol)

2. sn-glycerol 3-phosphate:ubiquinone-8 oxidoreductase (rxn08556_c0), EC 1.1.5.3
   Glycerol-3-phosphate + Ubiquinone-8 -> Glycerone-phosphate + Ubiquinol-8  (cytosol)

3. glycerol-3-phosphate dehydrogenase (menaquinone-8) (rxn08557_c0), EC 1.1.5.3
   Glycerol-3-phosphate + Menaquinone 8 -> Glycerone-phosphate + Menaquinol 8  (cytosol)

4. anaerobic glycerol-3-phosphate dehydrogenase (rxn08558_c0), EC 1.1.5.3
   Glycerol-3-phosphate + 2-Demethylmenaquinone 8 -> Glycerone-phosphate + 2-Demethylmenaquinol 8  (cytosol)

5. glycerol-3-phosphate dehydrogenase (methylmenaquinone 7) (rxn13709_c0), EC 1.1.5.3
   Glycerol-3-phosphate + methylmenaquinone 7 -> Glycerone-phosphate + methymenaquinol 7  (cytosol)

6. sn-glycerol 3-phosphate:ubiquinone oxidoreductase (rxn14017_c0), EC 1.1.5.3
   Glycerol-3-phosphate + Q -> Glycerone-phosphate + QH2  (cytosol)

7. sn-glycerol 3-phosphate:quinone oxidoreductase (rxn14229_c0), EC 1.1.5.3
   Glycerol-3-phosphate + Chinone -> Glycerone-phosphate + Quinol  (cytosol)